837.134 (emmamglass/reconstructor): Exchange and demand reactions
Organism: Porphyromonas gingivalis
62 reactions.

Boundary reactions, extracellular, both ways: L-Malate; dAMP; 2-Oxoglutarate; Sphinganine 1-phosphate; L-Cystine; gly-L-gln; Mg; UDP-galactose; Canavanine; TPP; L-ala-L-leu; Mn2+; Fumarate; Homocarnosine; Pantoate; gly-L-met; Dethiobiotin; 5-Methyltetrahydrofolate; L-Prolinylglycine; Co3+; PRPP; 3MOP; FADH2; Na+; Glycerophosphoethanolamine; Oxaloacetate; Fe2+; Cl-; Carnosine; fructoselysine; Glycerophosphoglycerol; Tetradecenoyl-CoA; K+; (2R)-2-azaniumyl-4-{[(2R)-2-azaniumyl-2-carboxylatoethyl]sulfanyl}butanoate; NH3; Ca2+; H2O; methymenaquinol 7; H+; L-Alanine; L-Arginine; L-Asparagine; L-Aspartate; L-Cysteine; L-Glutamine; L-Glutamate; Glycine; L-Histidine; L-Isoleucine; L-Leucine; L-Lysine; L-Methionine; L-Phenylalanine; L-Proline; L-Serine; L-Threonine; L-Tryptophan; L-Tyrosine; L-Valine; D-Glucose; Co2+.
Boundary reactions, cytosol, leaves the system: Biomass.